Modeling in an organism or community that the file does not name
Subsystem of Model Exported from COBRA Toolbox (HerbertYao/algal-pcFBA), a genome-scale metabolic model of an organism or community that the file does not name. It holds 6 reactions and 1 gene.

reaction | equation | compartment | EC | gene rule | PMID
PSII_Photon: Directing photons to PSII | Photon [chloroplast] => PSII photon [thylakoid] | several | - | - | -
PSI_Photon: Directing photons to PSI | Photon [chloroplast] => PSI photon [thylakoid] | several | - | - | -
R01195_h: Ferredoxin:NADP+ oxidoreductase | 2 Oxidized ferredoxin + Reduced nicotinamide adenine dinucleotide phosphate => Proton + 2 Reduced ferredoxin + Nicotinamide adenine dinucleotide phosphate | chloroplast | 1.18.1.2 | CHLREDRAFT_195553 | -
@Chl_pigm: Chlamydomonas pigment fraction assembly | 100 Chlorophyll a + 13.17 beta-Carotene + 0.85 alpha-Carotene + 9.25 Violaxanthin + 7.21 Neoxanthin + 49.68 Chlorophyll b + 16.69 Lutein => Chlamydomonas pigment fraction | chloroplast | - | - | -
@Chl_chlpig: Chamydomonas pigments -> Chloroplast pigment fraction | Chlamydomonas pigment fraction => Chloroplast pigment fraction | chloroplast | - | - | -
@Chl_bio: Chlamydomonas chloroplast biomass | 5 Proton + 10 Adenosine 5'-triphosphate + 5 Water + 5 Reduced nicotinamide adenine dinucleotide phosphate + 2.5 Oxygen + Chlamydomonas chloroplast protein + Chlamydomonas chloroplast membrane lipid fraction + Chlamydomonas pigment fraction => 10 Adenosine 5'-diphosphate + 10 Orthophosphate + 5 Nicotinamide adenine dinucleotide phosphate | chloroplast | - | - | -